Cardiolipin Biosynthesis CL(8:0/15:0/24:0/a-25:0) (SMP0310933)

Organism: Mus musculus
Category: Metabolite Pathway / Metabolic

Description:
Cardiolipin (CL) is an important component of the inner mitochondrial membrane where it constitutes about 20% of the total lipid composition. It is essential for the optimal function of numerous enzymes that are involved in mitochondrial energy metabolism (Wikipedia). Cardiolipin biosynthesis occurs mainly in the mitochondria, but there also exists an alternative synthesis route for CDP-diacylglycerol that takes place in the endoplasmic reticulum. This second route may supplement this pathway. All membrane-localized enzymes are coloured dark green in the image. First, dihydroxyacetone phosphate (or glycerone phosphate) from glycolysis is used by the cytosolic enzyme glycerol-3-phosphate dehydrogenase [NAD(+)] to synthesize sn-glycerol 3-phosphate. Second, the mitochondrial outer membrane enzyme glycerol-3-phosphate acyltransferase esterifies an acyl-group to the sn-1 position of sn-glycerol 3-phosphate to form 1-acyl-sn-glycerol 3-phosphate (lysophosphatidic acid or LPA). Third, the enzyme 1-acyl-sn-glycerol-3-phosphate acyltransferase converts LPA into phosphatidic acid (PA or 1,2-diacyl-sn-glycerol 3-phosphate) by esterifying an acyl-group to the sn-2 position of the glycerol backbone. PA is then transferred to the inner mitochondrial membrane to continue cardiolipin synthesis. Fourth, magnesium-dependent phosphatidate cytidylyltransferase catalyzes the conversion of PA into CDP-diacylglycerol. Fifth, CDP-diacylglycerol--glycerol-3-phosphate 3-phosphatidyltransferase synthesizes phosphatidylglycerophosphate (PGP). Sixth, phosphatidylglycerophosphatase and protein-tyrosine phosphatase dephosphorylates PGP to form phosphatidylglycerol (PG). Last, cardiolipin synthase catalyzes the synthesis of cardiolipin by transferring a phosphatidyl group from a second CDP-diacylglycerol to PG. It requires a divalent metal cation cofactor.

Proteins:
Glycerol-3-phosphate dehydrogenase [NAD(+)], cytoplasmic (Gpd1, P13707); Glycerol-3-phosphate dehydrogenase [NAD(+)], cytoplasmic (Gpd1, Q5DTS5); 1-Acyl-sn-glycerol-3-phosphate acyltransferase epsilon (Agpat5, Q9D1E8); 1-acyl-sn-glycerol-3-phosphate acyltransferase epsilon (Agpat5, Q8CGN6); Phosphatidate cytidylyltransferase 2 (Cds2, Q99L43); Phosphatidate cytidylyltransferase 2 (Cds2, Q6NSU1); CDP-diacylglycerol--glycerol-3-phosphate 3-phosphatidyltransferase, mitochondrial (Pgs1, Q8BHF7); CDP-diacylglycerol--glycerol-3-phosphate 3-phosphatidyltransferase, mitochondrial (Pgs1, Q8R4R7); Phosphatidylglycerophosphatase and protein-tyrosine phosphatase 1 (Ptpmt1, Q66GT5); Phosphatidylglycerophosphatase and protein-tyrosine phosphatase 1 (Ptpmt1, Q9D622); Glycerol-3-phosphate acyltransferase; Cardiolipin synthase

Genes in the diagram:
Gpam, Crls1

Metabolites:
Coenzyme A; Cytidine monophosphate; Cytidine triphosphate; Dihydroxyacetone phosphate; Glycerol 3-phosphate; Hydrogen Ion; LysoPA(8:0/0:0); NAD; NADH; Octanoyl-CoA; PA(8:0/15:0); Pentadecanoyl-CoA; PG(16:0/16:0); Phosphate; Pyrophosphate; Water

Reactions among these elements:
1. Dihydroxyacetone phosphate + NADH => Glycerol 3-phosphate + NAD; catalyst: Glycerol-3-phosphate dehydrogenase [NAD(+)], cytoplasmic (Gpd1)
2. Octanoyl-CoA + Glycerol 3-phosphate => Coenzyme A + LysoPA(8:0/0:0); catalyst: Glycerol-3-phosphate acyltransferase (Gpam)
3. LysoPA(8:0/0:0) + Pentadecanoyl-CoA => Coenzyme A + PA(8:0/15:0); catalyst: 1-Acyl-sn-glycerol-3-phosphate acyltransferase epsilon

References:
PMID 3027100, PMID 3755721, PMID 3015943, PMID 1721057, PMID 16682971, PMID 16141072